Lactobacillus kunkeei strain MP2 (Tjmoutinho/Lactobacillus): Peptidoglycan biosynthesis
Organism: Apilactobacillus kunkeei
7 reactions and 4 genes.
The model file names no subsystems; reactions are grouped by the subsystem or pathway that their identifiers have in BiGG, VMH, KEGG or MetaCyc, so a group may be only a fragment of its pathway.

- ATP + L-Lysine + UDP-N-acetylmuramoyl-L-alanyl-D-glutamate ⇌ ADP + Phosphate + H+ + UDP-N-acetylmuramoyl-L-alanyl-D-glutamyl-L-lysine in the cytosol. UDP-N-acetylmuramoyl-L-alanyl-D-glutamate:L-lysine gamma-ligase (ADP-forming) (EC 6.3.2.7), encoded by 148814_._5_._peg_._205.
- H2O + Bactoprenyl diphosphate → Phosphate + 2 H+ + Undecaprenylphosphate in the cytosol. Undecaprenyl-diphosphate phosphohydrolase (EC 3.6.1.27), no gene assigned.
- Undecaprenylphosphate + UDPMurAc(oyl-L-Ala-D-gamma-Glu-L-Lys-D-Ala-D-Ala) ⇌ UMP + MurAc(oyl-L-Ala-D-gamma-Glu-L-Lys-D-Ala-D-Ala)-diphospho- undecaprenol in the cytosol. UDPMurAc(oyl-L-Ala-D-gamma-Glu-L-Lys-D-Ala-D-Ala):undecaprenyl-phosphate phospho-N-acetylmuramoyl-pentapeptide-transferase (EC 2.7.8.13), encoded by 148814_._5_._peg_._833.
- Undecaprenylphosphate + UDP-N-acetylmuramoyl-L-alanyl-D-glutamyl-6-carboxy-L-lysyl-D-alanyl- D-alanine ⇌ UMP + Undecaprenyl-diphospho-N-acetylmuramoyl-L-alanyl-D-glutamyl-meso-2-6-diaminopimeloyl-D-alanyl-D-alanine in the cytosol. UDP-N-acetylmuramoyl-L-alanyl-gamma-D-glutamyl-meso-2,6-diaminopimeloyl-D-alanyl-D-alanine:undecaprenyl-phosphate phospho-N-acetylmuramoyl-pentapeptide-transferase (EC 2.7.8.13), encoded by 148814_._5_._peg_._833.
- UDP-N-acetylglucosamine + Undecaprenyl-diphospho-N-acetylmuramoyl-L-alanyl-D-glutamyl-meso-2-6-diaminopimeloyl-D-alanyl-D-alanine ⇌ UDP + Undecaprenyl-diphospho-N-acetylmuramoyl--N-acetylglucosamine-L-ala-D-glu-meso-2-6-diaminopimeloyl-D-ala-D-ala in the cytosol. UDP-N-acetyl-D-glucosamine:undecaprenyl-diphospho-N-acetylmuramoyl-L-alanyl-gamma-D-glutamyl-meso-2,6-diaminopimeloyl-D-alanyl-D-alanine 4-beta-N-acetylglucosaminlytransferase (EC 2.4.1.227), encoded by 148814_._5_._peg_._831.
- UDP-N-acetylglucosamine + MurAc(oyl-L-Ala-D-gamma-Glu-L-Lys-D-Ala-D-Ala)-diphospho- undecaprenol ⇌ UDP + Undecaprenyl-diphospho-N-acetylmuramoyl-(N-acetylglucosamine)-L-alanyl-gamma-D-glutamyl-L-lysyl-D-alanyl-D-alanine in the cytosol. UDP-N-acetyl-D-glucosamine:N-acetyl-alpha-D-muramyl(oyl-L-Ala-gamma-D-Glu-L-Lys-D-Ala-D-Ala)-diphosphoundecaprenol 4-beta-N-acetylglucosaminlytransferase (EC 2.4.1.227), encoded by 148814_._5_._peg_._831.
- ATP + NH3 + Undecaprenyl-diphospho-N-acetylmuramoyl-(N-acetylglucosamine)-L-alanyl-gamma-D-glutamyl-L-lysyl-D-alanyl-D-alanine → ADP + Phosphate + H+ + Undecaprenyl-diphospho-N-acetylmuramoyl-(N-acetylglucosamine)-L-alanyl-D-isoglutaminyl-L-lysyl-D-alanyl-D-alanine in the cytosol. Undecaprenyl-diphospho-N-acetylmuramoyl-(N-acetylglucosamine)-L-alanyl-gamma-D-glutamyl-L-lysyl-D-alanyl-D-alanine:ammonia ligase (ADP-forming) (EC 6.3.5.-), encoded by 148814_._5_._peg_._370.

Genes: 148814_._5_._peg_._831, 148814_._5_._peg_._833, 148814_._5_._peg_._205, 148814_._5_._peg_._370